One subsystem of Published model iAF692, a genome-scale metabolic model of an organism that the file does not name: 43 reactions and 21 genes.
The model file names no subsystems; reactions are grouped by the subsystem or pathway that their identifiers have in BiGG, VMH, KEGG or MetaCyc, so a group may be only a fragment of its pathway.

reaction | equation | compartment | EC | gene rule | PMID
adenine deaminase | Adenine + H2O + H+ => Hypoxanthine + Ammonium | cytosol | 3.5.4.2 | Mbar_A3342 | -
hypoxanthine phosphoribosyltransferase (Hypoxanthine) | Hypoxanthine + 5-Phospho-alpha-D-ribose 1-diphosphate => IMP + Diphosphate | cytosol | 2.4.2.8 | Mbar_A3178 or Mbar_A0913 | -
adenylate kinase | AMP + ATP <=> 2 ADP | cytosol | 2.7.4.3 | Mbar_A0086 | -
adentylate kinase (GTP) | AMP + GTP <=> ADP + GDP | cytosol | 2.7.4.10, 2.7.4.4 | Mbar_A0086 | -
adentylate kinase (ITP) | AMP + ITP <=> ADP + IDP | cytosol | - | Mbar_A0086 | -
adenylate cyclase | ATP => cAMP + Diphosphate | cytosol | 4.6.1.1 | Mbar_A0548 | -
adenosine kinase | Adenosine + ATP => ADP + AMP + H+ | cytosol | 2.7.1.20, 2.7.1.74 | Mbar_A0086 | -
adenine phosphoribosyltransferase | Adenine + 5-Phospho-alpha-D-ribose 1-diphosphate => AMP + Diphosphate | cytosol | 2.4.2.7, 2.4.2.8 | Mbar_A1633 | -
Cytosine deaminase | Cytosine + H2O + H+ => Ammonium + Uracil | cytosol | 3.5.4.1 | Mbar_A1948 or Mbar_A3003 | -
deoxyuridine phosphorylase | Deoxyuridine + Phosphate <=> 2-Deoxy-D-ribose 1-phosphate + Uracil | cytosol | 2.4.2.1, 2.4.2.2, 2.4.2.3 | Mbar_A3188 | -
thymidine phosphorylase | Phosphate + Thymidine <=> 2-Deoxy-D-ribose 1-phosphate + Thymine | cytosol | 2.4.2.2, 2.4.2.4 | Mbar_A3188 | -
cytidylate kinase (CMP) | ATP + CMP <=> ADP + CDP | cytosol | 2.7.4.14, 2.7.4.25 | Mbar_A0083 | -
nucleoside-diphosphate kinase (ATP:CDP) | ATP + CDP <=> ADP + CTP | cytosol | 2.7.4.6 | Mbar_A3385 | -
nucleoside-triphosphatase (CTP) | CTP + H2O => CDP + H+ + Phosphate | cytosol | 3.6.1.15, 3.6.1.5 | Mbar_A0278 | -
ribonucleoside-diphosphate reductase (CDP) | CDP + Reduced thioredoxin => dCDP + H2O + Oxidized thioredoxin | cytosol | 1.17.4.1 | Mbar_A3615 | -
cytidylate kinase (dCMP) | ATP + dCMP <=> ADP + dCDP | cytosol | 2.7.4.13, 2.7.4.14, 2.7.4.25 | Mbar_A0083 | -
nucleoside-diphosphate kinase (ATP:dCDP) | ATP + dCDP <=> ADP + dCTP | cytosol | 2.7.4.6 | Mbar_A3385 | -
dCTP deaminase | dCTP + H2O + H+ => dUTP + Ammonium | cytosol | 3.5.4.13 | Mbar_A0752 and Mbar_A0489 | -
nucleoside-diphosphate kinase (ATP:dUDP) | ATP + dUDP <=> ADP + dUTP | cytosol | 2.7.4.6 | Mbar_A3385 | -
ribonucleoside-triphosphate reductase (CTP) | CTP + Reduced thioredoxin => dCTP + H2O + Oxidized thioredoxin | cytosol | 1.17.4.2 | Mbar_A1037 | -
deoxyadenylate kinase | ATP + dAMP <=> ADP + dADP | cytosol | 2.7.4.11, 2.7.4.13, 2.7.4.3 | Mbar_A0086 | -
nucleoside-diphosphate kinase (ATP:dADP) | ATP + dADP <=> ADP + dATP | cytosol | 2.7.4.6 | Mbar_A3385 | -
guanine deaminase | Guanine + H2O + H+ => Ammonium + Xanthine | cytosol | 3.5.4.3 | Mbar_A3057 | -
xanthine phosphoribosyltransferase | 5-Phospho-alpha-D-ribose 1-diphosphate + Xanthine => Diphosphate + Xanthosine 5'-phosphate | cytosol | 2.4.2.22, 2.4.2.8 | Mbar_A3178 or Mbar_A0913 | -
guanine phosphoribosyltransferase | Guanine + 5-Phospho-alpha-D-ribose 1-diphosphate => GMP + Diphosphate | cytosol | 2.4.2.22, 2.4.2.7, 2.4.2.8 | (Mbar_A3178 or Mbar_A0913) or Mbar_A1633 | -
guanylate kinase (GMP:ATP) | ATP + GMP <=> ADP + GDP | cytosol | 2.7.4.8 | - | -
nucleoside-diphosphate kinase (ATP:GDP) | ATP + GDP <=> ADP + GTP | cytosol | 2.7.4.6 | Mbar_A3385 | -
nucleoside-diphosphate kinase (ATP:UDP) | ATP + UDP <=> ADP + UTP | cytosol | 2.7.4.6 | Mbar_A3385 | -
ribonucleoside-triphosphate reductase (UTP) | Reduced thioredoxin + UTP => dUTP + H2O + Oxidized thioredoxin | cytosol | 1.17.4.2 | Mbar_A1037 | -
nucleoside-triphosphatase (GTP) | GTP + H2O => GDP + H+ + Phosphate | cytosol | 3.6.1.15, 3.6.1.5, 3.6.5.1 | Mbar_A0278 | -
ribonucleoside-diphosphate reductase (ADP) | ADP + Reduced thioredoxin => dADP + H2O + Oxidized thioredoxin | cytosol | 1.17.4.1 | Mbar_A3615 | -
ribonucleoside-diphosphate reductase (GDP) | GDP + Reduced thioredoxin => dGDP + H2O + Oxidized thioredoxin | cytosol | 1.17.4.1 | Mbar_A3615 | -
nucleoside-diphosphate kinase (ATP:dGDP) | ATP + dGDP <=> ADP + dGTP | cytosol | 2.7.4.6 | Mbar_A3385 | -
nucleoside-triphosphatase (dGTP) | dGTP + H2O => dGDP + H+ + Phosphate | cytosol | 3.6.1, 3.6.1.15 | Mbar_A0278 | -
ribonucleoside-diphosphate reductase (UDP) | Reduced thioredoxin + UDP => dUDP + H2O + Oxidized thioredoxin | cytosol | 1.17.4.1 | Mbar_A3615 | -
uridylate kinase (dUMP) | ATP + dUMP <=> ADP + dUDP | cytosol | 2.7.4.13, 2.7.4.4, 2.7.4.9 | Mbar_A0788 | -
ribonucleoside-triphosphate reductase (ATP) | ATP + Reduced thioredoxin => dATP + H2O + Oxidized thioredoxin | cytosol | 1.17.4.2 | Mbar_A1037 | -
ribonucleoside-triphosphate reductase (GTP) | GTP + Reduced thioredoxin => dGTP + H2O + Oxidized thioredoxin | cytosol | 1.17.4.2 | Mbar_A1037 | -
thymidine kinase (ATP:thymidine) | ATP + Thymidine => ADP + dTMP + H+ | cytosol | 2.7.1.145, 2.7.1.21 | Mbar_A1098 | -
dTMP kinase | ATP + dTMP <=> ADP + dTDP | cytosol | 2.7.4.12, 2.7.4.13, 2.7.4.9 | Mbar_A1098 | -
nucleoside-diphosphate kinase (ATP:dTDP) | ATP + dTDP <=> ADP + dTTP | cytosol | 2.7.4.6 | Mbar_A3385 | -
thymidylate synthase | dUMP + 5,10-Methylenetetrahydrofolate => 7,8-Dihydrofolate + dTMP | cytosol | 2.1.1.45 | Mbar_A0890 or Mbar_A2087 | -
UMP kinase | ATP + UMP <=> ADP + UDP | cytosol | 2.7.4.14, 2.7.4.22, 2.7.4.4 | Mbar_A0083 | -

Genes: Mbar_A3342, Mbar_A0086, Mbar_A0548, Mbar_A1633, Mbar_A1948, Mbar_A3003, Mbar_A0083, Mbar_A0752, Mbar_A0489, Mbar_A1098, Mbar_A3188, Mbar_A3057, Mbar_A3178, Mbar_A0913, Mbar_A3385, Mbar_A0278, Mbar_A3615, Mbar_A1037, Mbar_A0890, Mbar_A2087, Mbar_A0788

Subsystem: Nucleotide Salvage Pathway